Pathway: Metabolic pathways - Paracoccus saliphilus (part 8 of 9)
KEGG pathway psap01100
Organism: Paracoccus saliphilus (Prokaryotes > Bacteria > Alphaproteobacteria > Paracoccus)
Projected from a reference pathway through KEGG orthologs, so not all of it need apply to this organism.

Further reactions:
* UDP-N-acetylmuramoyl-L-alanyl-gamma-D-glutamyl-meso-2,6-diaminopimelate <=> UDP-N-acetylmuramoyl-L-alanyl-D-glutamyl-6-carboxy-L-lysyl-D-alanyl-D-alanine. ATP + UDP-N-acetylmuramoyl-L-alanyl-gamma-D-glutamyl-meso-2,6-diaminopimelate + D-Alanyl-D-alanine <=> ADP + Orthophosphate + UDP-N-acetylmuramoyl-L-alanyl-D-glutamyl-6-carboxy-L-lysyl-D-alanyl-D-alanine (R04617, EC 6.3.2.10). Catalysed by UDP-N-acetylmuramoyl-tripeptide--D-alanyl-D-alanine ligase: murF (JHX88_04410).
* UDP-N-acetylmuramoyl-L-alanyl-D-glutamyl-6-carboxy-L-lysyl-D-alanyl-D-alanine <=> Undecaprenyl-diphospho-N-acetylmuramoyl-L-alanyl-D-glutamyl-meso-2,6-diaminopimeloyl-D-alanyl-D-alanine. UDP-N-acetylmuramoyl-L-alanyl-D-glutamyl-6-carboxy-L-lysyl-D-alanyl-D-alanine + di-trans,poly-cis-Undecaprenyl phosphate <=> UMP + Undecaprenyl-diphospho-N-acetylmuramoyl-L-alanyl-D-glutamyl-meso-2,6-diaminopimeloyl-D-alanyl-D-alanine (R05630, EC 2.7.8.13). Catalysed by phospho-N-acetylmuramoyl-pentapeptide-transferase: JHX88_04415.
* Undecaprenyl-diphospho-N-acetylmuramoyl-L-alanyl-D-glutamyl-meso-2,6-diaminopimeloyl-D-alanyl-D-alanine <=> Undecaprenyl-diphospho-N-acetylmuramoyl-(N-acetylglucosamine)-L-alanyl-D-glutamyl-meso-2,6-diaminopimeloyl-D-alanyl-D-alanine. Undecaprenyl-diphospho-N-acetylmuramoyl-L-alanyl-D-glutamyl-meso-2,6-diaminopimeloyl-D-alanyl-D-alanine + UDP-N-acetyl-alpha-D-glucosamine <=> Undecaprenyl-diphospho-N-acetylmuramoyl-(N-acetylglucosamine)-L-alanyl-D-glutamyl-meso-2,6-diaminopimeloyl-D-alanyl-D-alanine + UDP (R05032, EC 2.4.1.227). Catalysed by UDP-N-acetylglucosamine--N-acetylmuramyl-(pentapeptide) pyrophosphoryl-undecaprenol N-acetylglucosamine transferase: murG (JHX88_13930).
* UDP-glucose <=> D-Glucose 1-phosphate. UDP-glucose + H2O <=> UMP + D-Glucose 1-phosphate (R00287, EC 3.6.1.9). Catalysed by nucleoside triphosphate diphosphatase: mazG.
* Sucrose <=> D-Glucose + D-Fructose. Sucrose + H2O <=> D-Fructose + D-Glucose (R00801, EC 3.2.1.20). Catalysed by alpha-glucosidase: JHX88_00915, JHX88_16825.
* UDP-glucose <=> alpha,alpha'-Trehalose 6-phosphate. UDP-glucose + alpha-D-Glucose 6-phosphate <=> UDP + alpha,alpha'-Trehalose 6-phosphate (R02737, EC 2.4.1.15). Catalysed by trehalose 6-phosphate synthase: JHX88_06780.
* alpha,alpha'-Trehalose 6-phosphate <=> alpha,alpha-Trehalose. alpha,alpha'-Trehalose 6-phosphate + H2O <=> alpha,alpha-Trehalose + Orthophosphate (R02778, EC 3.1.3.12). Catalysed by trehalose 6-phosphate phosphatase: otsB (JHX88_06775).
* Cellobiose <=> D-Glucose. Cellobiose + H2O <=> 2 D-Glucose (R00306, EC 3.2.1.21). Catalysed by beta-glucosidase: JHX88_09450.
* Cellodextrin <=> Cellobiose. Cellodextrin + (n-2) H2O <=> (n-2) D-Glucose + Cellobiose (R02887, EC 3.2.1.21). Catalysed by beta-glucosidase: JHX88_09450.
* beta-D-Glucoside <=> D-Glucose. beta-D-Glucoside + H2O <=> D-Glucose + ROH (R03527, EC 3.2.1.21). Catalysed by beta-glucosidase: JHX88_09450.
* D-Glucuronolactone <=> D-Glucarate. D-Glucuronolactone + NAD+ + 2 H2O <=> D-Glucarate + NADH + H+ (R02957, EC 1.2.1.3). Catalysed by aldehyde dehydrogenase (NAD+): JHX88_04750, JHX88_13840, JHX88_17315, JHX88_18995, JHX88_19580.
* 5-Dehydro-4-deoxy-D-glucarate <=> 2,5-Dioxopentanoate. 5-Dehydro-4-deoxy-D-glucarate <=> 2,5-Dioxopentanoate + H2O + CO2 (R02279, EC 4.2.1.41). Catalysed by 5-dehydro-4-deoxyglucarate dehydratase: JHX88_00725.
* L-Gulonate <=> D-Fructuronate. L-Gulonate + NAD+ <=> D-Fructuronate + NADH + H+ (R10848, EC 1.1.1.380). Catalysed by L-gulonate 5-dehydrogenase: JHX88_10670.
* L-Arabinonate <=> 2-Dehydro-3-deoxy-L-arabinonate. L-Arabinonate <=> 2-Dehydro-3-deoxy-L-arabinonate + H2O (R02522, EC 4.2.1.25). Catalysed by L-arabonate dehydrase: JHX88_03665.
* O-Succinyl-L-homoserine <=> L-Homocysteine. O-Succinyl-L-homoserine + Hydrogen sulfide <=> L-Homocysteine + Succinate (R01288, EC 2.5.1.-). Catalysed by O-succinylhomoserine sulfhydrylase: metZ (JHX88_09580).
* Indole-3-acetaldehyde <=> Indole-3-acetate. Indole-3-acetaldehyde + NAD+ + H2O <=> Indole-3-acetate + NADH + H+ (R02678, EC 1.2.1.3). Catalysed by aldehyde dehydrogenase (NAD+): JHX88_04750, JHX88_13840, JHX88_17315, JHX88_18995, JHX88_19580.
* (Indol-3-yl)acetamide <=> Indole-3-acetate. (Indol-3-yl)acetamide + H2O <=> Indole-3-acetate + Ammonia (R03096, EC 3.5.1.4). Catalysed by amidase: JHX88_06315.
* (Indol-3-yl)acetamide <=> 3-Indoleacetonitrile. (Indol-3-yl)acetamide <=> 3-Indoleacetonitrile + H2O (R04020, EC 4.2.1.84). Catalysed by nitrile hydratase subunit alpha: nthA (JHX88_12315); nitrile hydratase subunit beta: nthB (JHX88_12310).
* 4-Hydroxybenzoyl-CoA <=> 4-Hydroxybenzoate. 4-Hydroxybenzoyl-CoA + H2O <=> 4-Hydroxybenzoate + CoA (R01301, EC 3.1.2.23). Catalysed by 4-hydroxybenzoyl-CoA thioesterase: JHX88_03445.
* 3-Oxoadipate <=> 2-Maleylacetate. 3-Oxoadipate + NAD+ <=> 2-Maleylacetate + NADH + H+ (R02988, EC 1.3.1.32). Catalysed by maleylacetate reductase: JHX88_11225.
* 3-Oxoadipate <=> 2-Maleylacetate. 3-Oxoadipate + NADP+ <=> 2-Maleylacetate + NADPH + H+ (R02989, EC 1.3.1.32). Catalysed by maleylacetate reductase: JHX88_11225.
* L-Formylkynurenine <=> Formylanthranilate. L-Formylkynurenine + H2O <=> Formylanthranilate + L-Alanine (R03936, EC 3.7.1.3). Catalysed by kynureninase: JHX88_13790, kynU.
* Anthranilate <=> L-Kynurenine. L-Kynurenine + H2O <=> Anthranilate + L-Alanine (R00987, EC 3.7.1.3). Catalysed by kynureninase: JHX88_13790, kynU.
* 3-Hydroxyanthranilate <=> Cinnavalininate. 2 3-Hydroxyanthranilate + 4 Oxygen <=> Cinnavalininate + 2 Superoxide + 2 Hydrogen peroxide + 2 H+ (R02670, EC 1.11.1.21). Catalysed by catalase-peroxidase: katG.
* Nicotinate D-ribonucleotide <=> Nicotinate. Nicotinate D-ribonucleotide + Diphosphate + ADP + Orthophosphate <=> Nicotinate + 5-Phospho-alpha-D-ribose 1-diphosphate + ATP + H2O + H+ (R01724, EC 6.3.4.21). Catalysed by nicotinate phosphoribosyltransferase: pncB (JHX88_14035).
* Nicotinate <=> Nicotinamide. Nicotinamide + H2O <=> Nicotinate + Ammonia (R01268, EC 3.5.1.19). Catalysed by nicotinamidase/pyrazinamidase: pncA (JHX88_14030).
* Nicotinate D-ribonucleotide <=> Deamino-NAD+. Deamino-NAD+ + H2O <=> AMP + Nicotinate D-ribonucleotide (R03004, EC 3.6.1.9). Catalysed by nucleoside triphosphate diphosphatase: mazG.
* Nicotinate D-ribonucleotide <=> Nicotinate D-ribonucleoside. Nicotinate D-ribonucleotide + H2O <=> Nicotinate D-ribonucleoside + Orthophosphate (R03346, EC 3.1.3.5). Catalysed by 5'/3'-nucleotidase: surE; 5'-nucleotidase / UDP-sugar diphosphatase: JHX88_06980.
* Nicotinate D-ribonucleoside <=> Nicotinate. Nicotinate D-ribonucleoside + Orthophosphate <=> Nicotinate + alpha-D-Ribose 1-phosphate + H+ (R02295, EC 2.4.2.1). Catalysed by purine-nucleoside phosphorylase: JHX88_16445.
* NAD+ <=> NADP+. ATP + NAD+ <=> ADP + NADP+ (R00104, EC 2.7.1.23). Catalysed by NAD+ kinase: JHX88_06310.
* NAD+ <=> Nicotinamide. NAD+ + Histone N6-acetyl-L-lysine + H2O <=> Nicotinamide + Histone-L-lysine + O-Acetyl-ADP-ribose + H+ (R10633, EC 2.3.1.286). Catalysed by NAD-dependent protein deacetylase/lipoamidase: JHX88_07655.
* NAD+ <=> Nicotinamide. NAD+ + Protein N6-acetyl-L-lysine + H2O <=> Nicotinamide + Protein lysine + O-Acetyl-ADP-ribose + H+ (R10634, EC 2.3.1.286). Catalysed by NAD-dependent protein deacetylase/lipoamidase: JHX88_07655.
* NAD+ <=> NADP+. NADPH + NAD+ + H+ <=> NADP+ + NADH + H+ (R13176, EC 7.1.1.1). Catalysed by proton-translocating NAD(P)+ transhydrogenase subunit alpha: JHX88_09150, JHX88_17855; proton-translocating NAD(P)+ transhydrogenase subunit beta: JHX88_09145, JHX88_17850.
* dGDP <=> dGTP. dGTP + Pyruvate <=> dGDP + Phosphoenolpyruvate (R01858, EC 2.7.1.40). Catalysed by pyruvate kinase: pyk.
* dGDP <=> dGMP. ATP + dGMP <=> ADP + dGDP (R02090, EC 2.7.4.8). Catalysed by guanylate kinase: gmk.
* dCDP <=> dCMP. ATP + dCMP <=> ADP + dCDP (R01665, EC 2.7.4.25). Catalysed by CMP/dCMP kinase: JHX88_04745.
* 4-Methyl-2-oxopentanoate <=> L-Leucine. L-Leucine + H2O + NAD+ <=> 4-Methyl-2-oxopentanoate + Ammonia + NADH + H+ (R01088, EC 1.4.1.9). Catalysed by leucine dehydrogenase: JHX88_13360.
* L-Alanine <=> Pyruvate. L-Alanine + NAD+ + H2O <=> Pyruvate + Ammonia + NADH + H+ (R00396, EC 1.4.1.1). Catalysed by alanine dehydrogenase: ald (JHX88_03975).
* L-Alanine <=> D-Alanine (R00401, EC 5.1.1.1). Catalysed by alanine racemase: alr (JHX88_05900).
* 2,3-Dihydroxytoluene <=> 2-Hydroxy-6-keto-2,4-heptadienoate. 2,3-Dihydroxytoluene + Oxygen <=> 2-Hydroxy-6-keto-2,4-heptadienoate (R04089, EC 1.13.11.2). Catalysed by catechol 2,3-dioxygenase: JHX88_05375.
* Formate <=> CO2. Formate + NAD+ <=> H+ + CO2 + NADH (R00519, EC 1.17.1.9). Catalysed by formate dehydrogenase major subunit: JHX88_00505, fdhF (JHX88_00520), fdhF (JHX88_14355); formate dehydrogenase iron-sulfur subunit: JHX88_00510, JHX88_14360; formate dehydrogenase subunit delta: JHX88_14345; formate dehydrogenase subunit gamma: JHX88_00515, JHX88_14365; formate dehydrogenase beta subunit: JHX88_00525.
* Formyl-CoA <=> Oxalyl-CoA. Oxalyl-CoA <=> Formyl-CoA + CO2 (R01908, EC 4.1.1.8). Catalysed by oxalyl-CoA decarboxylase: oxc (JHX88_19395).
* Formyl-CoA + Oxalate <=> Oxalyl-CoA + Formate. Formyl-CoA + Oxalate <=> Formate + Oxalyl-CoA (R07290, EC 2.8.3.16). Catalysed by formyl-CoA transferase: frc (JHX88_19390).
* 4-Guanidinobutanamide <=> 4-Guanidinobutanoate. 4-Guanidinobutanamide + H2O <=> 4-Guanidinobutanoate + Ammonia (R03180, EC 3.5.1.4). Catalysed by amidase: JHX88_06315.
* D-Arginine <=> 5-Guanidino-2-oxopentanoate. D-Arginine + 2-Oxo acid <=> 5-Guanidino-2-oxopentanoate + D-Amino acid (R02924, EC 2.6.1.21). Catalysed by D-alanine transaminase: JHX88_00590, JHX88_01980.
* L-Arginine <=> 5-Guanidino-2-oxopentanoate. L-Arginine + Pyruvate <=> 5-Guanidino-2-oxopentanoate + L-Alanine (R08197, EC 2.6.1.84). Catalysed by arginine:pyruvate transaminase: JHX88_07365.
* L-Arginine <=> Octopine. Octopine + H2O + Acceptor <=> L-Arginine + Pyruvate + Reduced acceptor (R12707). Catalysed by octopine oxidase subunit A: JHX88_19775; octopine oxidase subunit B: JHX88_19765.
* Indole <=> L-Tryptophan. L-Serine + Indole <=> L-Tryptophan + H2O (R00674, EC 4.2.1.20). Catalysed by tryptophan synthase alpha chain: JHX88_13200; tryptophan synthase beta chain: trpB; tryptophan synthase beta chain: trpB.
* Pyridoxal phosphate <=> Pyridoxamine phosphate. Pyridoxamine phosphate + H2O + Oxygen <=> Pyridoxal phosphate + Ammonia + Hydrogen peroxide (R00277, EC 1.4.3.5). Catalysed by pyridoxamine 5'-phosphate oxidase: pdxH.
* Pyridoxamine phosphate <=> Pyridoxamine. ATP + Pyridoxamine <=> ADP + Pyridoxamine phosphate (R02493, EC 2.7.1.35). Catalysed by pyridoxine kinase: pdxY.
* D-Gluconic acid <=> D-Glucono-1,5-lactone. D-Glucono-1,5-lactone + H2O <=> D-Gluconic acid (R01519, EC 3.1.1.17). Catalysed by gluconolactonase: JHX88_04195, JHX88_11425.
* D-Gluconic acid <=> 6-Phospho-D-gluconate. ATP + D-Gluconic acid <=> ADP + 6-Phospho-D-gluconate (R01737, EC 2.7.1.12). Catalysed by gluconokinase: JHX88_11535, JHX88_16065.
* 2-Dehydro-3-deoxy-D-gluconate <=> (4S)-4,6-Dihydroxy-2,5-dioxohexanoate. 2-Dehydro-3-deoxy-D-gluconate + NAD+ <=> (4S)-4,6-Dihydroxy-2,5-dioxohexanoate + NADH + H+ (R01542, EC 1.1.1.127). Catalysed by 2-dehydro-3-deoxy-D-gluconate 5-dehydrogenase: kduD (JHX88_07225), kduD (JHX88_12060).
* O-Phospho-L-serine <=> L-Cysteine. O-Phospho-L-serine + Hydrogen sulfide <=> L-Cysteine + Orthophosphate (R07274, EC 2.5.1.47). Catalysed by cysteine synthase: JHX88_04480.
* Thymine <=> Thymidine. Thymidine + Orthophosphate <=> Thymine + 2-Deoxy-D-ribose 1-phosphate (R01570, EC 2.4.2.4). Catalysed by thymidine phosphorylase: JHX88_11715.
* Thymidine <=> dTMP. ATP + Thymidine <=> ADP + dTMP (R01567, EC 2.7.1.21). Catalysed by thymidine kinase: JHX88_09415.
* dTTP <=> dTMP. dTTP + H2O <=> dTMP + Diphosphate (R11323, EC 3.6.1.9, 3.6.1.-). Catalysed by nucleoside triphosphate diphosphatase: mazG; nucleoside triphosphate pyrophosphatase: maf.
* Thymidine <=> dTMP. dTMP + H2O <=> Thymidine + Orthophosphate (R01569, EC 3.1.3.5, 3.1.3.89). Catalysed by 5'/3'-nucleotidase: surE; 5'-nucleotidase: JHX88_00145; 5'-nucleotidase / UDP-sugar diphosphatase: JHX88_06980.
* 3-Hydroxypimeloyl-CoA <=> 3-Oxopimeloyl-CoA. 3-Hydroxypimeloyl-CoA + NAD+ <=> 3-Oxopimeloyl-CoA + NADH + H+ (R05305, EC 1.1.1.35). Catalysed by 3-hydroxyacyl-CoA dehydrogenase / enoyl-CoA hydratase / 3-hydroxybutyryl-CoA epimerase: JHX88_01005; 3-hydroxyacyl-CoA dehydrogenase: JHX88_11370, JHX88_12815, JHX88_15005.
* 3-Oxopimeloyl-CoA <=> Glutaryl-CoA. 3-Oxopimeloyl-CoA + CoA <=> Glutaryl-CoA + Acetyl-CoA (R05586, EC 2.3.1.16). Catalysed by acetyl-CoA acyltransferase: JHX88_14960.
* Biotin <=> Biotinyl-5'-AMP. ATP + Biotin <=> Diphosphate + Biotinyl-5'-AMP (R01074, EC 6.3.4.15). Catalysed by BirA family transcriptional regulator, biotin operon repressor / biotin---[acetyl-CoA-carboxylase] ligase: JHX88_12115.
* Biotinyl-5'-AMP <=> Holo-[carboxylase]. Biotinyl-5'-AMP + Apo-[carboxylase] <=> AMP + Holo-[carboxylase] (R05145, EC 6.3.4.15). Catalysed by BirA family transcriptional regulator, biotin operon repressor / biotin---[acetyl-CoA-carboxylase] ligase: JHX88_12115.
* (S)-Allantoin <=> (R)(-)-Allantoin (R03925, EC 5.1.99.3). Catalysed by allantoin racemase: JHX88_10025.
* (S)-Ureidoglycine <=> (S)-Ureidoglycolate. (S)-Ureidoglycine + H2O <=> (S)-Ureidoglycolate + Ammonia (R05554, EC 3.5.3.26). Catalysed by (S)-ureidoglycine aminohydrolase: JHX88_06200.
* (S)-Ureidoglycolate <=> Urea. (S)-Ureidoglycolate <=> Glyoxylate + Urea (R00776, EC 4.3.2.3). Catalysed by ureidoglycolate lyase: JHX88_16680.
* Urea-1-carboxylate <=> CO2. Urea-1-carboxylate + H2O <=> 2 CO2 + 2 Ammonia (R00005, EC 3.5.1.54). Catalysed by allophanate hydrolase: JHX88_20645.
* Urea <=> HCO3-. Urea + 2 H2O <=> HCO3- + 2 Ammonia (R13420, EC 3.5.1.5). Catalysed by urease subunit alpha: ureC (JHX88_21435); urease subunit beta: JHX88_21440; urease subunit gamma: JHX88_21450.
* HCO3- <=> CO2. HCO3- + H+ <=> CO2 + H2O (R10092, EC 4.2.1.1). Catalysed by carbonic anhydrase: JHX88_01185; carbonic anhydrase: JHX88_04435.
* Maltose <=> D-Glucose. Maltose + H2O <=> 2 D-Glucose (R00028, EC 3.2.1.20). Catalysed by alpha-glucosidase: JHX88_00915, JHX88_16825.
* Tetrahydrobiopterin <=> 4a-Hydroxytetrahydrobiopterin. L-Phenylalanine + Tetrahydrobiopterin + Oxygen <=> L-Tyrosine + 4a-Hydroxytetrahydrobiopterin (R07211, EC 1.14.16.1). Catalysed by phenylalanine-4-hydroxylase: phhA.
* 4a-Hydroxytetrahydrobiopterin <=> Dihydrobiopterin. 4a-Hydroxytetrahydrobiopterin <=> Dihydrobiopterin + H2O (R04734, EC 4.2.1.96). Catalysed by 4a-hydroxytetrahydrobiopterin dehydratase: JHX88_01510.
* Naringenin <=> Naringenin 7-O-beta-D-glucoside. Naringenin 7-O-beta-D-glucoside + H2O <=> Naringenin + beta-D-Glucose (R13081, EC 3.2.1.21). Catalysed by beta-glucosidase: JHX88_09450.
* (S)-4-Hydroxymandelonitrile <=> Dhurrin. Dhurrin + H2O <=> (S)-4-Hydroxymandelonitrile + beta-D-Glucose (R10035, EC 3.2.1.21). Catalysed by beta-glucosidase: JHX88_09450.
* N-Acylsphingosine <=> Glucosylceramide. Glucosylceramide + H2O <=> D-Glucose + N-Acylsphingosine (R01498, EC 3.2.1.45). Catalysed by non-lysosomal glucosylceramidase: JHX88_00385.
* Reduced FMN <=> Dimethylbenzimidazole. Reduced FMN + Oxygen <=> Dimethylbenzimidazole + D-Erythrose 4-phosphate + H2O (R09083, EC 1.13.11.79). Catalysed by 5,6-dimethylbenzimidazole synthase: bluB (JHX88_00455).
* Formaldehyde <=> S-(Hydroxymethyl)glutathione. Glutathione + Formaldehyde <=> S-(Hydroxymethyl)glutathione (R06982, EC 4.4.1.22). Catalysed by S-(hydroxymethyl)glutathione synthase: gfa (JHX88_18560), gfa (JHX88_20885).
* S-(Hydroxymethyl)glutathione <=> S-Formylglutathione. S-(Hydroxymethyl)glutathione + NAD+ <=> S-Formylglutathione + NADH + H+ (R06983, EC 1.1.1.284). Catalysed by S-(hydroxymethyl)glutathione dehydrogenase / alcohol dehydrogenase: JHX88_20890.
* S-Formylglutathione <=> Formate. S-Formylglutathione + H2O <=> Formate + Glutathione (R00527, EC 3.1.2.12). Catalysed by S-formylglutathione hydrolase: fghA (JHX88_20905).
* Methylamine <=> N-Methyl-L-glutamate. Methylamine + L-Glutamate <=> Ammonia + N-Methyl-L-glutamate (R01586, EC 2.1.1.21). Catalysed by methylamine---glutamate N-methyltransferase subunit A: JHX88_20450; methylamine---glutamate N-methyltransferase subunit B: JHX88_20445; methylamine---glutamate N-methyltransferase subunit C: JHX88_20440.
* N-Methyl-L-glutamate <=> Formaldehyde. N-Methyl-L-glutamate + Acceptor + H2O <=> L-Glutamate + Formaldehyde + Reduced acceptor (R00609, EC 1.5.99.5). Catalysed by methylglutamate dehydrogenase subunit A: JHX88_00350, JHX88_14450; methylglutamate dehydrogenase subunit B: JHX88_00355, JHX88_14445; methylglutamate dehydrogenase subunit C: JHX88_00360, JHX88_14440; methylglutamate dehydrogenase subunit D: JHX88_00365.
* Dimethylamine <=> Methylamine. Dimethylamine + H2O + Electron-transferring flavoprotein <=> Methylamine + Formaldehyde + Reduced electron-transferring flavoprotein (R01588, EC 1.5.8.1). Catalysed by dimethylamine/trimethylamine dehydrogenase: JHX88_10600.
* Trimethylamine <=> Dimethylamine. Trimethylamine + H2O + Electron-transferring flavoprotein <=> Dimethylamine + Formaldehyde + Reduced electron-transferring flavoprotein (R02511, EC 1.5.8.2). Catalysed by dimethylamine/trimethylamine dehydrogenase: JHX88_10600.
* Trimethylamine <=> Trimethylamine N-oxide. Trimethylamine + NADPH + H+ + Oxygen <=> Trimethylamine N-oxide + NADP+ + H2O (R05623, EC 1.14.13.148). Catalysed by trimethylamine monooxygenase: JHX88_20405.
* D-Galacturonate <=> D-Galactaro-1,5-lactone. D-Galacturonate + NAD+ <=> D-Galactaro-1,5-lactone + NADH + H+ (R10841, EC 1.1.1.203). Catalysed by uronate dehydrogenase: JHX88_02245, JHX88_10730.
* Molybdoenzyme molybdenum cofactor <=> Guanylyl molybdenum cofactor. Molybdoenzyme molybdenum cofactor + GTP <=> Guanylyl molybdenum cofactor + Diphosphate (R11581, EC 2.7.7.77). Catalysed by molybdenum cofactor guanylyltransferase: mobA (JHX88_00545).
* Molybdoenzyme molybdenum cofactor <=> Cytidylyl molybdenum cofactor. Molybdoenzyme molybdenum cofactor + CTP <=> Cytidylyl molybdenum cofactor + Diphosphate (R11582, EC 2.7.7.76). Catalysed by molybdenum cofactor cytidylyltransferase: JHX88_09880.
* Sarcosine <=> Betaine. 2 S-Adenosyl-L-methionine + Sarcosine <=> 2 S-Adenosyl-L-homocysteine + Betaine (R10061, EC 2.1.1.157). Catalysed by glycine/sarcosine/dimethylglycine N-methyltransferase: JHX88_08465.
* 5-Oxoproline <=> L-Glutamate. ATP + 5-Oxoproline + 2 H2O <=> ADP + Orthophosphate + L-Glutamate (R00251, EC 3.5.2.9). Catalysed by 5-oxoprolinase (ATP-hydrolysing) subunit A: JHX88_11580, JHX88_20640.
* Propanoate <=> Propanoyl-CoA. ATP + Propanoate + CoA <=> ADP + Orthophosphate + Propanoyl-CoA (R00920, EC 6.2.1.13). Catalysed by acetate---CoA ligase (ADP-forming): JHX88_12900.
* Propanoate <=> Propanoyl-CoA. ATP + Propanoate + CoA <=> AMP + Diphosphate + Propanoyl-CoA (R00925, EC 6.2.1.1, 6.2.1.17). Catalysed by acetyl-CoA synthetase: JHX88_06265, acs; propionyl-CoA synthetase: JHX88_11730.
* Propanoate <=> Propanoyl-CoA. Acetyl-CoA + Propanoate <=> Acetate + Propanoyl-CoA (R00928, EC 2.8.3.1). Catalysed by propionate CoA-transferase: JHX88_17840.
* D-Galactosamine 6-phosphate <=> D-Tagatose 6-phosphate. D-Galactosamine 6-phosphate + H2O <=> D-Tagatose 6-phosphate + Ammonia (R08365, EC 3.5.99.-). Catalysed by D-galactosamine 6-phosphate deaminase/isomerase: JHX88_21625.
* D-Tagatose 6-phosphate <=> D-Tagatose 1,6-bisphosphate. D-Tagatose 6-phosphate + ATP <=> D-Tagatose 1,6-bisphosphate + ADP (R03236, EC 2.7.1.11). Catalysed by 6-phosphofructokinase 2: JHX88_19180.
* D-Tagatose 6-phosphate <=> D-Tagatose 1,6-bisphosphate. CTP + D-Tagatose 6-phosphate <=> CDP + D-Tagatose 1,6-bisphosphate (R03237, EC 2.7.1.11). Catalysed by 6-phosphofructokinase 2: JHX88_19180.
* D-Tagatose 6-phosphate <=> D-Tagatose 1,6-bisphosphate. UTP + D-Tagatose 6-phosphate <=> UDP + D-Tagatose 1,6-bisphosphate (R03238, EC 2.7.1.11). Catalysed by 6-phosphofructokinase 2: JHX88_19180.
* D-Tagatose 6-phosphate <=> D-Tagatose 1,6-bisphosphate. ITP + D-Tagatose 6-phosphate <=> IDP + D-Tagatose 1,6-bisphosphate (R03239, EC 2.7.1.11). Catalysed by 6-phosphofructokinase 2: JHX88_19180.
* D-Tagatose 6-phosphate <=> D-Fructose 6-phosphate (R11623, EC 5.1.3.40). Catalysed by D-tagatose 6-phosphate 4-epimerase: JHX88_21635.
* myo-Inositol 4-phosphate <=> myo-Inositol. myo-Inositol 4-phosphate + H2O <=> myo-Inositol + Orthophosphate (R01186, EC 3.1.3.25). Catalysed by myo-inositol-1(or 4)-monophosphatase: JHX88_02090, JHX88_02630, JHX88_17045.
* Glycerone <=> Glycerol. Glycerol + NAD+ <=> Glycerone + NADH + H+ (R01034, EC 1.1.1.6). Catalysed by glycerol dehydrogenase: JHX88_10975.
* 4-Aminobutyraldehyde <=> 4-Aminobutanoate. 4-Aminobutyraldehyde + NADP+ + H2O <=> 4-Aminobutanoate + NADPH + H+ (R01986, EC 1.2.1.3). Catalysed by aldehyde dehydrogenase (NAD+): JHX88_04750, JHX88_13840, JHX88_17315, JHX88_18995, JHX88_19580.
* 4-Aminobutyraldehyde <=> 4-Aminobutanoate. 4-Aminobutyraldehyde + NAD+ + H2O <=> 4-Aminobutanoate + NADH + H+ (R02549, EC 1.2.1.3). Catalysed by aldehyde dehydrogenase (NAD+): JHX88_04750, JHX88_13840, JHX88_17315, JHX88_18995, JHX88_19580.
* Carboxyspermidine <=> Spermidine. Carboxyspermidine <=> Spermidine + CO2 (R09081, EC 4.1.1.96). Catalysed by carboxynorspermidine decarboxylase: JHX88_01525.
* 3,4-Dihydroxymandelaldehyde <=> 3,4-Dihydroxyphenylethyleneglycol. 3,4-Dihydroxyphenylethyleneglycol + NAD+ <=> 3,4-Dihydroxymandelaldehyde + NADH + H+ (R04880, EC 1.1.1.1). Catalysed by S-(hydroxymethyl)glutathione dehydrogenase / alcohol dehydrogenase: JHX88_20890.
* Creatinine <=> Creatine. Creatinine + H2O <=> Creatine (R01884, EC 3.5.2.10). Catalysed by creatinine amidohydrolase: JHX88_19810.
* N-Methylhydantoin <=> N-Carbamoylsarcosine. ATP + N-Methylhydantoin + 2 H2O <=> ADP + Orthophosphate + N-Carbamoylsarcosine (R03187, EC 3.5.2.14). Catalysed by N-methylhydantoinase A: JHX88_02255, JHX88_11160, JHX88_14575, JHX88_19845; N-methylhydantoinase B: JHX88_02250, JHX88_11155, JHX88_14580, JHX88_19840.
* L-Glutamate 5-semialdehyde <=> L-Glutamate. L-Glutamate 5-semialdehyde + NAD+ + H2O <=> L-Glutamate + NADH + H+ (R00245, EC 1.2.1.88). Catalysed by RHH-type transcriptional regulator, proline utilization regulon repressor / proline dehydrogenase / delta 1-pyrroline-5-carboxylate dehydrogenase: putA.
* 3'-Phosphoadenylyl sulfate <=> Adenylyl sulfate. 3'-Phosphoadenylyl sulfate + H2O <=> Adenylyl sulfate + Orthophosphate (R00508, EC 3.1.3.7). Catalysed by 3'(2'), 5'-bisphosphate nucleotidase: cysQ (JHX88_20125).
* Parapyruvate <=> Pyruvate. Parapyruvate <=> 2 Pyruvate (R00008, EC 4.1.3.17). Catalysed by 4-hydroxy-4-methyl-2-oxoglutarate aldolase: JHX88_11550, JHX88_19870.
* D-Tagatose <=> D-Tagatose 6-phosphate. ATP + D-Tagatose <=> ADP + D-Tagatose 6-phosphate (R02927, EC 2.7.1.101). Catalysed by tagatose kinase: JHX88_05505.
* D-Galactose <=> D-Galactono-1,4-lactone. D-Galactose + NAD+ <=> D-Galactono-1,4-lactone + NADH + H+ (R01094, EC 1.1.1.48). Catalysed by D-galactose 1-dehydrogenase: JHX88_03670.
* D-Galactose <=> D-Galactono-1,4-lactone. D-Galactose + NADP+ <=> D-Galactono-1,4-lactone + NADPH + H+ (R01097, EC 1.1.1.48). Catalysed by D-galactose 1-dehydrogenase: JHX88_03670.
* UDP-L-arabinose <=> UDP-L-arabinofuranose (R09009, EC 5.4.99.9). Catalysed by UDP-galactopyranose mutase: glf.
* Arabinan <=> L-Arabinose. Arabinan + H2O <=> Arabinan + L-Arabinose (R01762, EC 3.2.1.55). Catalysed by alpha-L-arabinofuranosidase: JHX88_15200.
* sn-Glycerol 3-phosphate <=> Glycerone phosphate. sn-Glycerol 3-phosphate + NAD+ <=> Glycerone phosphate + NADH + H+ (R00842, EC 1.1.1.94). Catalysed by glycerol-3-phosphate dehydrogenase (NAD(P)+): JHX88_16360.
* sn-Glycerol 3-phosphate <=> Glycerone phosphate. sn-Glycerol 3-phosphate + NADP+ <=> Glycerone phosphate + NADPH + H+ (R00844, EC 1.1.1.94). Catalysed by glycerol-3-phosphate dehydrogenase (NAD(P)+): JHX88_16360.
* sn-Glycerol 3-phosphate <=> Glycerol. ATP + Glycerol <=> ADP + sn-Glycerol 3-phosphate (R00847, EC 2.7.1.30). Catalysed by glycerol kinase: glpK (JHX88_00775).
* sn-Glycerol 3-phosphate <=> Glycerone phosphate. sn-Glycerol 3-phosphate + FAD <=> Glycerone phosphate + FADH2 (R00848, EC 1.1.5.3). Catalysed by glycerol-3-phosphate dehydrogenase: glpD (JHX88_00740).
* sn-Glycerol 3-phosphate <=> 1-Acyl-sn-glycerol 3-phosphate. Acyl phosphate + sn-Glycerol 3-phosphate <=> 1-Acyl-sn-glycerol 3-phosphate + Orthophosphate (R12241, EC 2.3.1.275). Catalysed by acyl phosphate:glycerol-3-phosphate acyltransferase: plsY (JHX88_03350).
* N-Acetyl-D-glucosamine 6-phosphate <=> D-Glucosamine 6-phosphate. N-Acetyl-D-glucosamine 6-phosphate + H2O <=> D-Glucosamine 6-phosphate + Acetate (R02059, EC 3.5.1.25). Catalysed by N-acetylglucosamine-6-phosphate deacetylase: JHX88_21640.
* 5-Dehydro-4-deoxy-D-glucuronate <=> (4S)-4,6-Dihydroxy-2,5-dioxohexanoate (R04383, EC 5.3.1.17). Catalysed by 4-deoxy-L-threo-5-hexosulose-uronate ketol-isomerase: kduI (JHX88_07220), kduI (JHX88_12070).
* 4-Deoxy-L-threo-hex-4-enopyranuronate <=> 5-Dehydro-4-deoxy-D-glucuronate (R13196, EC 4.2.99.25). Catalysed by unsaturated pyranuronate lyase: JHX88_07215.
* CDP-diacylglycerol <=> Phosphatidylglycerophosphate. CDP-diacylglycerol + sn-Glycerol 3-phosphate <=> CMP + Phosphatidylglycerophosphate (R01801, EC 2.7.8.5). Catalysed by CDP-diacylglycerol---glycerol-3-phosphate 3-phosphatidyltransferase: pgsA (JHX88_03315).
* Cardiolipin <=> Phosphatidylglycerol. 2 Phosphatidylglycerol <=> Cardiolipin + Glycerol (R07390, EC 2.7.8.-). Catalysed by cardiolipin synthase A/B: cls (JHX88_01490).
* D-Glucose 6-phosphate <=> D-Glucose. ATP + D-Glucose <=> ADP + D-Glucose 6-phosphate (R00299, EC 2.7.1.2). Catalysed by glucokinase: JHX88_00185.
* D-Glucose 6-phosphate <=> D-Fructose 6-phosphate (R00771, EC 5.3.1.9). Catalysed by glucose-6-phosphate isomerase: pgi.
* D-Ornithine <=> 5-Amino-2-oxopentanoic acid. D-Ornithine + 2-Oxo acid <=> 5-Amino-2-oxopentanoic acid + D-Amino acid (R02459, EC 2.6.1.21). Catalysed by D-alanine transaminase: JHX88_00590, JHX88_01980.
* Glutathione <=> Cys-Gly. Glutathione + H2O <=> Cys-Gly + L-Glutamate (R00494, EC 3.4.19.13). Catalysed by gamma-glutamyltranspeptidase / glutathione hydrolase: JHX88_00235, JHX88_00625, ggt (JHX88_08400), JHX88_09745, ggt (JHX88_19790).
* Cys-Gly <=> Glycine + L-Cysteine. Cys-Gly + H2O <=> L-Cysteine + Glycine (R00899, EC 3.4.11.1, 3.4.11.2). Catalysed by leucyl aminopeptidase: JHX88_01175, JHX88_07130; aminopeptidase N: pepN (JHX88_09160).
* Glutathione <=> (5-L-Glutamyl)-L-amino acid. Glutathione + L-Amino acid <=> Cys-Gly + (5-L-Glutamyl)-L-amino acid (R01262, EC 2.3.2.2). Catalysed by gamma-glutamyltranspeptidase / glutathione hydrolase: JHX88_00235, JHX88_00625, ggt, JHX88_09745.
* Glutathione <=> R-S-Glutathione. RX + Glutathione <=> Halide + R-S-Glutathione (R03522, EC 2.5.1.18). Catalysed by glutathione S-transferase: JHX88_00050, JHX88_01015, JHX88_02575, JHX88_02585, JHX88_06285, JHX88_10800, JHX88_10805, JHX88_12235, JHX88_12605, JHX88_12780, JHX88_17135, JHX88_17800, JHX88_19245, JHX88_19680.
* R-S-Glutathione <=> R-S-Cysteinylglycine. R-S-Glutathione + H2O <=> R-S-Cysteinylglycine + L-Glutamate (R03916, EC 2.3.2.2). Catalysed by gamma-glutamyltranspeptidase / glutathione hydrolase: JHX88_00235, JHX88_00625, ggt, JHX88_09745.
* R-S-Cysteinylglycine <=> S-Substituted L-cysteine. R-S-Cysteinylglycine + H2O <=> S-Substituted L-cysteine + Glycine (R04951, EC 3.4.11.1, 3.4.11.2). Catalysed by leucyl aminopeptidase: JHX88_01175, JHX88_07130; aminopeptidase N: pepN.
